AGORA2 Acinetobacter baumannii Naval 21: Ubiquinone and other terpenoid-quinone biosynthesis
Organism: Acinetobacter baumannii Naval 21
23 reactions and 10 genes.

- 6-Amino-6-deoxyfutalosine + H2O → Futalosinate + Ammonium in the cytosol. Aminodeoxyfutalosine deaminase, encoded by 903923.3.321.peg.
- Futalosinate + H2O → Dehypoxanthine futalosinate + Hypoxanthine in the cytosol. Futalosine hydrolase, encoded by 903923.3.321.peg.
- 6-Amino-6-deoxyfutalosine + H2O → Adenine + Dehypoxanthine futalosinate + H+ in the cytosol. Aminodeoxyfutalosine nucleosidase, encoded by 903923.3.321.peg.
- 2-Demethylmenaquinone 8 + S-Adenosyl-L-methionine ⇌ S-Adenosyl-L-homocysteine + H+ + Menaquinone 8 in the cytosol. S-adenosylmethione:2-demthylmenaquinone methyltransferase (menaquinone 8), encoded by 903923.3.3181.peg.
- S-Adenosyl-L-methionine + 2-Octaprenyl-3-methyl-5-hydroxy-6-methoxy-1,4-benzoquinone ⇌ S-Adenosyl-L-homocysteine + Ubiquinone-8 in the cytosol. 3-demethylubiquinone-9 3-o-methyltransferase (EC 2.1.1.64), encoded by 903923.3.3548_11.peg or 903923.3.3548_11.peg.
- chorismate → 4-hydroxybenzoate + Pyruvate in the cytosol. Chorismate pyruvate lyase (EC 4.1.3.40), encoded by 903923.3.795_1.peg.
- 4-hydroxybenzoate + all-trans-Octaprenyl diphosphate → 3-Octaprenyl-4-hydroxybenzoate + Diphosphate in the cytosol. Hydroxybenzoate octaprenyltransferase (EC 2.5.1.39), encoded by 903923.3.794_4.peg.
- 3-Octaprenyl-4-hydroxybenzoate + H+ → 2-Octaprenylphenol + CO2 in the cytosol. Octaprenyl-hydroxybenzoate decarboxylase (EC 4.1.1.-), encoded by 903923.3.3178_7.peg.
- 2-Octaprenylphenol + H+ + NADPH + O2 → 2-Octaprenyl-6-hydroxyphenol + H2O + NADP+ in the cytosol. R04987 (EC 1.14.13.-), encoded by 903923.3.1217.peg.
- 2-Octaprenyl-6-hydroxyphenol + S-Adenosyl-L-methionine → 2-Octaprenyl-6-methoxyphenol + S-Adenosyl-L-homocysteine + H+ in the cytosol. 2-octaprenyl-6-hydroxyphenol methylase (EC 2.1.1.222, 2.1.1.64), encoded by 903923.3.3548_11.peg or 903923.3.3548_11.peg.
- 2-Octaprenyl-6-methoxyphenol + O2 → 2-Octaprenyl-6-methoxy-1,4-benzoquinone + H2O in the cytosol. 2-octaprenyl-6-methoxyphenol hydroxylase (EC 1.14.13.-), encoded by 903923.3.1218.peg.
- 2-Octaprenyl-6-methoxyphenol + 2 ATP + 3 H2O + NAD+ → 2-Octaprenyl-6-methoxy-1,4-benzoquinol + 2 ADP + 3 H+ + NADH + 2 phosphate in the cytosol. 2-octaprenyl-6-methoxyphenol hydroxylase (anaerobic) (EC 1.14.13.-), no gene assigned.
- 2-Octaprenyl-6-methoxy-1,4-benzoquinol + S-Adenosyl-L-methionine → 2-Octaprenyl-3-methyl-6-methoxy- 1,4-benzoquinol + S-Adenosyl-L-homocysteine + H+ in the cytosol. 2-Octaprenyl-6-methoxy-benzoquinol methylase (EC 2.1.1.201), no gene assigned.
- 2-Octaprenyl-3-methyl-6-methoxy- 1,4-benzoquinol + 2 ATP + 3 H2O + NAD+ → 2-Octaprenyl-3-methyl-5-hydroxy-6-methoxy-1,4-benzoquinol + 2 ADP + 3 H+ + NADH + 2 phosphate in the cytosol. 2-Octaprenyl-3-methyl-6-methoxy-1,4-benzoquinol hydroxylase (anaerobic) (EC 1.14.13.-), no gene assigned.
- 2-Octaprenyl-3-methyl-5-hydroxy-6-methoxy-1,4-benzoquinol + S-Adenosyl-L-methionine → S-Adenosyl-L-homocysteine + H+ + Ubiquinol-8 in the cytosol. 3-Dimethylubiquinonol 3-methyltransferase (EC 2.1.1.64), no gene assigned.
- 2-Octaprenylphenol + 2 ATP + 3 H2O + NAD+ → 2-Octaprenyl-6-hydroxyphenol + 2 ADP + 3 H+ + NADH + 2 phosphate in the cytosol. 2-Octaprenylphenol hydroxylase (anaerobic), no gene assigned.
- 2-Oxoglutarate + H+ + Isochorismate ⇌ 2-Succinyl-6-hydroxy-2,4-cyclohexadiene-1-carboxylate + CO2 + Pyruvate in the cytosol. 2 succinyl 6 hydroxy 2 4 cyclohexadiene 1 carboxylate synthase (EC 4.2.99.20, 2.2.1.9), no gene assigned.
- 2-Succinyl-6-hydroxy-2,4-cyclohexadiene-1-carboxylate → H2O + o-Succinylbenzoate in the cytosol. O-succinylbenzoate-CoA synthase (EC 4.2.1.-), encoded by 903923.3.628.peg.
- ATP + CoA + o-Succinylbenzoate → AMP + Diphosphate + O-Succinylbenzoyl-CoA in the cytosol. o-succinylbenzoate-CoA ligase (EC 6.2.1.26), no gene assigned.
- O-Succinylbenzoyl-CoA → CoA + 1,4-Dihydroxy-2-naphthoate in the cytosol. naphthoate synthase (EC 4.1.3.36), no gene assigned.
- 1,4-Dihydroxy-2-naphthoate + H+ + all-trans-Octaprenyl diphosphate → 2-Demethylmenaquinol 8 + CO2 + Diphosphate in the cytosol. 1,4-dihydroxy-2-naphthoate octaprenyltransferase (EC 2.5.1.74), no gene assigned.
- 2-Demethylmenaquinol 8 + S-Adenosyl-L-methionine → S-Adenosyl-L-homocysteine + H+ + Menaquinol 8 in the cytosol. S-adenosylmethione:2-demthylmenaquinole methyltransferase (menaquinone 8) (EC 2.1.1.163), no gene assigned.
- chorismate ⇌ Isochorismate in the cytosol. isochorismate synthase (EC 5.4.99.6), encoded by 903923.3.1638.peg.